Exchange/demand reaction in Pseudomonas aeruginosa PAO1
Subsystem of pair1_20-130GAP (csiro/PLUM), a genome-scale metabolic model of Pseudomonas aeruginosa PAO1. It holds 1 reaction.
The model file names no subsystems; reactions are grouped by the subsystem or pathway that their identifiers have in BiGG, VMH, KEGG or MetaCyc, so a group may be only a fragment of its pathway.

Boundary reactions, cytosol, closed by default: Biotin.